filtered-Reactions.tbl (DriesClose/Validation-PaRMMoSaHN): tRNA charging
Organism: an organism or community that the file does not name
19 reactions and 21 genes.

1. L-Tyrosine:tRNA(Tyr) ligase (AMP-forming), EC 6.1.1.1
   ATP + L-Tyrosine + tRNA(Tyr) ⇌ PPi + H+ + AMP + L-Tyrosyl-tRNA(Tyr)  (cytosol)
   Genes: KDHFCO_02110

2. L-Alanine:tRNA(Ala) ligase (AMP-forming), EC 6.1.1.7
   ATP + L-Alanine + tRNA(Ala) ⇌ PPi + H+ + AMP + L-Alanyl-tRNA  (cytosol)
   Genes: KDHFCO_09860

3. L-Arginine:tRNA(Arg) ligase (AMP-forming), EC 6.1.1.19
   ATP + L-Arginine + tRNA(Arg) ⇌ PPi + H+ + AMP + L-Arginyl-tRNA  (cytosol)
   Genes: KDHFCO_12010

4. L-Asparagine:tRNA(Asn) ligase (AMP-forming), EC 6.1.1.22
   ATP + L-Asparagine + tRNA(Asn) ⇌ PPi + H+ + AMP + Asn-tRNA(Asn)  (cytosol)
   Genes: KDHFCO_10445

5. L-Cysteine:tRNA(Cys) ligase (AMP-forming), EC 6.1.1.16
   ATP + L-Cysteine + tRNA(Cys) ⇌ PPi + H+ + AMP + L-Cysteinyl-tRNA(Cys)  (cytosol)
   Genes: KDHFCO_10555

6. Glycine:tRNA(Gly) ligase (AMP-forming), EC 6.1.1.14
   ATP + Glycine + tRNA(Gly) → PPi + H+ + AMP + Glycyl-tRNA(Gly)  (cytosol)
   Genes: KDHFCO_07690 and KDHFCO_07695

7. L-Histidine:tRNA(His) ligase (AMP-forming), EC 6.1.1.21
   ATP + L-Histidine + tRNA(His) ⇌ PPi + H+ + AMP + L-Histidyl-tRNA(His)  (cytosol)
   Genes: KDHFCO_11530

8. L-Isoleucine:tRNA(Ile) ligase (AMP-forming), EC 6.1.1.5
   ATP + L-Isoleucine + tRNA(Ile) → PPi + H+ + AMP + L-Isoleucyl-tRNA(Ile)  (cytosol)
   Genes: KDHFCO_10620 or KDHFCO_12765

9. L-Leucine:tRNA(Leu) ligase (AMP-forming), EC 6.1.1.4
   ATP + L-Leucine + tRNA(Leu) ⇌ PPi + H+ + AMP + L-Leucyl-tRNA  (cytosol)
   Genes: KDHFCO_09050

10. L-Methionine:tRNAMet ligase (AMP-forming), EC 6.1.1.10
   ATP + L-Methionine + tRNA(Met) ⇌ PPi + H+ + AMP + L-Methionyl-tRNA  (cytosol)
   Genes: KDHFCO_09160

11. L-Phenylalanine:tRNA(Ala) ligase (AMP-forming), EC 6.1.1.20
   ATP + L-Phenylalanine + tRNA(Phe) ⇌ PPi + H+ + AMP + L-Phenylalanyl-tRNA(Phe)  (cytosol)
   Genes: KDHFCO_11425 and KDHFCO_11430

12. L-Proline:tRNA(Pro) ligase (AMP-forming), EC 6.1.1.15
   ATP + L-Proline + tRNA(Pro) ⇌ PPi + 2 H+ + AMP + L-Prolyl-tRNA(Pro)  (cytosol)
   Genes: KDHFCO_12520

13. L-Serine:tRNA(Ser) ligase (AMP-forming), EC 6.1.1.11
   ATP + L-Serine + tRNA(Ser) ⇌ PPi + 2 H+ + AMP + L-Seryl-tRNA(Ser)  (cytosol)
   Genes: KDHFCO_03825

14. L-Threonine:tRNA(Thr) ligase (AMP-forming), EC 6.1.1.3
   ATP + L-Threonine + tRNA(Thr) ⇌ PPi + 2 H+ + AMP + L-Threonyl-tRNA(Thr)  (cytosol)
   Genes: KDHFCO_11295

15. L-Tryptophan -tRNA(Trp) ligase (AMP-forming), EC 6.1.1.2
   ATP + L-Tryptophan + tRNA(Trp) → PPi + H+ + AMP + L-Tryptophanyl-tRNA(Trp)  (cytosol)
   Genes: KDHFCO_00425

16. L-Valine:tRNAVal ligase (AMP-forming), EC 6.1.1.9
   ATP + L-Valine + tRNA(Val) ⇌ PPi + H+ + AMP + L-Valyl-tRNA(Val)  (cytosol)
   Genes: KDHFCO_10620 or KDHFCO_12765

17. L-Aspartate:tRNA(Asp) ligase (AMP-forming), EC 6.1.1.23
   ATP + L-Aspartate + tRNA(Asp) ⇌ PPi + H+ + AMP + L-Aspartyl-tRNA(Asp)  (cytosol)
   Genes: KDHFCO_10445 or KDHFCO_11520

18. L-Glutamate:tRNA(Glu) ligase (AMP-forming), EC 6.1.1.17
   ATP + L-Glutamate + tRNA-Glu → PPi + H+ + AMP + L-Glutamyl-tRNA-Glu  (cytosol)
   Genes: KDHFCO_12100

19. Lysyl-tRNA synthetase, EC 6.1.1.6
   ATP + L-Lysine + tRNA(Lys) ⇌ PPi + H+ + AMP + L-Lysine-tRNA (Lys)  (cytosol)
   Genes: KDHFCO_02050